AGORA2 Clostridium clostridioforme 90A3: Folate metabolism
Organism: Clostridium clostridioforme 90A3
22 reactions and 26 genes.

1. 5-Formyltetrahydrofolate:L-glutamate N-formiminotransferase (5MTHFGLUNFT)
   5-formyltetrahydrofolate(2-) + L-glutamate ⇌ H+ + N-Formyl-L-glutamate + 5,6,7,8-Tetrahydrofolate  (cytosol)
   Genes: WP_002583430.1 or HMPREF1088_RS12940

2. Dihydrofolate Reductase (DHFR), EC 1.5.1.3
   7,8-Dihydrofolate + H+ + NADPH ⇌ NADP+ + 5,6,7,8-Tetrahydrofolate  (cytosol)
   Genes: 999404.4.106_12.peg or 999404.4.107_12.peg

3. TetrahydrofolateL-glutamate gamma-ligase (ADP-forming) (FPGS_tm), EC 6.3.2.17
   ATP + L-glutamate + 5,6,7,8-Tetrahydrofolate → ADP + H+ + phosphate + Tetrahydrofolyl-[Glu](2)  (cytosol)
   Genes: 999404.4.2450_11_19.peg

4. Formate-Tetrahydrofolate Ligase (FTHFL), EC 6.3.2.17
   ATP + Formate + 5,6,7,8-Tetrahydrofolate → 10-Formyltetrahydrofolate + ADP + phosphate  (cytosol)
   Genes: WP_002583440.1 or HMPREF1088_RS12890

5. Folylpolyglutamate Synthetase (10Fthf) (FPGS7), EC 6.3.2.17
   10-Formyltetrahydrofolate + ATP + 4 L-glutamate → 10-formyltetrahydrofolate-[Glu](5) + ADP + 3 H2O + H+ + phosphate  (cytosol)
   Genes: HMPREF1088_RS11275 and HMPREF1088_RS11275

6. Methenyltetrahydrofolate Cyclohydrolase (MTHFC), EC 3.5.4.9
   H2O + 5,10-Methenyltetrahydrofolate ⇌ 10-Formyltetrahydrofolate + H+  (cytosol)
   Genes: (WP_002583440.1 or HMPREF1088_RS12890) or (HMPREF1088_RS17590 and HMPREF1088_RS17590)

7. Glutamate formiminotransferase (EC 2.1.2.5) @ Glutamate formyltransferase (GLUFORT)
   5-Formiminotetrahydrofolate + L-glutamate ⇌ N-Formimidoyl-L-glutamate + H+ + 5,6,7,8-Tetrahydrofolate  (cytosol)
   Genes: WP_002583430.1 or HMPREF1088_RS12940

8. Glycine Cleavage System (GLYCL), EC 2.1.2.10
   Glycine + NAD+ + 5,6,7,8-Tetrahydrofolate → CO2 + 5,10-Methylenetetrahydrofolate + NADH + Ammonium  (cytosol)
   Genes: HMPREF1088_RS08780 or WP_002584179.1

9. methylenetetrahydrofolate reductase NADPH2 (METFR), EC 1.5.1.20
   5-Methyltetrahydrofolate + NADP+ ⇌ 2 H+ + 5,10-Methylenetetrahydrofolate + NADPH  (cytosol)
   Genes: HMPREF1088_RS14740 or HMPREF1088_RS25030

10. Methylenetetrahydrofolate Dehydrogenase (NADP) (MTHFD), EC 1.5.1.5
   5,10-Methylenetetrahydrofolate + NADP+ ⇌ 5,10-Methenyltetrahydrofolate + NADPH  (cytosol)
   Genes: HMPREF1088_RS17590 and HMPREF1088_RS17590

11. aminomethyltransferase (FOMETR)
   5-formyltetrahydrofolate(2-) + H+ ⇌ H2O + 5,10-Methenyltetrahydrofolate  (cytosol)
   Genes: WP_002584179.1 or HMPREF1088_RS08780

12. Formiminotetrahydrofolate Cyclodeaminase (Ec 4.3.1.4) (FORTHFC), EC 3.2.1.18
   5-Formiminotetrahydrofolate + 2 H+ ⇌ 5,10-Methenyltetrahydrofolate + Ammonium  (cytosol)
   Genes: HMPREF1088_RS17640

13. rxn03005 (THFHL)
   N2-Formyl-N1-(5-phospho-D-ribosyl)glycinamide + 2 H+ + 5,6,7,8-Tetrahydrofolate ⇌ N1-(5-Phospho-D-ribosyl)glycinamide + H2O + 5,10-Methenyltetrahydrofolate  (cytosol)
   Genes: WP_002584179.1 or HMPREF1088_RS08780

14. Meso-diaminopimelate D-dehydrogenase (DAPMDH), EC 1.4.1.16
   meso-2,6-Diaminoheptanedioate + H2O + NADP+ ⇌ H+ + L-2-Amino-6-oxopimelate + NADPH + Ammonium  (cytosol)
   Genes: 999404.4.449.peg or 999404.4.4703.peg

15. dihydropteroate synthase (DHPS), EC 2.5.1.15
   2-Amino-4-hydroxy-6-hydroxymethyl-7,8-dihydropteridine + 4-Aminobenzoate → Dihydropteroate + H2O  (cytosol)
   Genes: WP_002587711.1

16. dihydrofolate synthase (DHFS), EC 6.3.2.12
   ATP + Dihydropteroate + L-glutamate → ADP + 7,8-Dihydrofolate + H+ + phosphate  (cytosol)
   Genes: 999404.4.2450_11_19.peg

17. dihydrofolate reductase (DHFOR2), EC 1.5.1.3
   7,8-Dihydrofolate + NADP+ ⇌ Folate + NADPH  (cytosol)
   Genes: HMPREF1088_RS00465 or WP_002586210.1 or HMPREF1088_RS00460

18. 5-Formethyltetrahydrofolate Cyclo-Ligase (FTHFCL), EC 6.3.3.2
   5-formyltetrahydrofolate(2-) + ATP → ADP + 5,10-Methenyltetrahydrofolate + phosphate  (cytosol)
   Genes: WP_002587219.1 or HMPREF1088_RS20590

19. GTP 7, 8-8, 9-Dihydrolase (r0120), EC 3.5.4.16
   GTP + H2O → Formamidopyrimidine nucleoside triphosphate  (cytosol)
   Genes: HMPREF1088_RS02005 or WP_002587371.1 or HMPREF1088_RS19780 or HMPREF1088_RS02000

20. Formamidopyrimidine Nucleoside Triphosphate 7, 8-8, 9-Dihydrolase (r0775), EC 3.5.4.16
   Formamidopyrimidine nucleoside triphosphate + H2O → 2,5-Diaminopyrimidine nucleoside triphosphate + Formate + H+  (cytosol)
   Genes: HMPREF1088_RS02000 or HMPREF1088_RS19780 or HMPREF1088_RS02005 or WP_002587371.1

21. GTP 7, 8-8, 9-Dihydrolase (r0777), EC 3.5.4.16
   2,5-Diaminopyrimidine nucleoside triphosphate → 2,5-Diamino-6-(5-triphosphoryl-3,4-trihydroxy-2-oxopentyl)- amino-4-oxopyrimidine  (cytosol)
   Genes: WP_002587371.1 or HMPREF1088_RS02005 or HMPREF1088_RS02000 or HMPREF1088_RS19780

22. 2-Amino-4-Hydroxy-6- (Erythro-1, 2, 3-Trihydroxypropyl) Dihydropteridine Triphosphate 7, 8-8, 9-Dihydrolase (r0708), EC 3.5.4.16
   7,8-dihydroneopterin 3-triphosphate(4-) + H2O → 2,5-Diamino-6-(5-triphosphoryl-3,4-trihydroxy-2-oxopentyl)- amino-4-oxopyrimidine  (cytosol)
   Genes: HMPREF1088_RS02000 or HMPREF1088_RS19780 or HMPREF1088_RS02005 or WP_002587371.1